One subsystem of SGB_021 (petemeng/metagenomics-best-practices), a genome-scale metabolic model of an organism or community that the file does not name: 28 reactions and 10 genes.

reaction | equation | compartment | EC | gene rule | PMID
L-Glutamate:NAD+ oxidoreductase (deaminating) | H2O + NAD + L-Glutamate <=> H+ + NH3 + NADH + 2-Oxoglutarate | cytosol | 1.4.1.3 | SGB_021__k141_51095_10 | -
(S)-malate:NAD+ oxidoreductase | NAD + L-Malate <=> H+ + NADH + Oxaloacetate | cytosol | 1.1.1.37 | SGB_021__k141_53921_3 | -
acetyl-CoA:oxaloacetate C-acetyltransferase (thioester-hydrolysing) | H2O + Acetyl-CoA + Oxaloacetate => H+ + CoA + Citrate | cytosol | 2.3.3.3, 2.3.3.16, 2.3.3.1 | SGB_021__k141_18488_8 | -
citrate hydroxymutase | Citrate <=> Isocitrate | cytosol | 4.2.1.3 | SGB_021__k141_41845_8 | -
Isocitrate:NADP+ oxidoreductase (decarboxylating) | NADP + Isocitrate => CO2 + NADPH + 2-Oxoglutarate | cytosol | 1.1.1.42 | SGB_021__k141_10044_2 | -
Isocitrate:NADP+ oxidoreductase (decarboxylating) | NADP + Isocitrate <=> H+ + NADPH + Oxalosuccinate | cytosol | 1.1.1.42 | SGB_021__k141_10044_2 | -
oxalosuccinate carboxy-lyase (2-oxoglutarate-forming) | H+ + Oxalosuccinate => CO2 + 2-Oxoglutarate | cytosol | 1.1.1.42 | SGB_021__k141_10044_2 | -
Isocitrate:NADP+ oxidoreductase | NADP + D-threo-Isocitric acid <=> H+ + NADPH + Oxalosuccinate | cytosol | 1.1.1.42 | SGB_021__k141_10044_2 | -
Isocitrate:NADP+ oxidoreductase | NADP + D-erythro-Isocitric acid <=> H+ + NADPH + Oxalosuccinate | cytosol | 1.1.1.42 | SGB_021__k141_10044_2 | -
isocitrate hydro-lyase (cis-aconitate-forming) | Isocitrate <=> H2O + cis-Aconitate | cytosol | 4.2.1.3 | SGB_021__k141_41845_8 | -
citrate hydro-lyase (cis-aconitate-forming) | Citrate <=> H2O + cis-Aconitate | cytosol | 4.2.1.3 | SGB_021__k141_41845_8 | -
isocitrate hydro-lyase (cis-aconitate-forming) | D-threo-Isocitric acid <=> H2O + cis-Aconitate | cytosol | 4.2.1.3 | SGB_021__k141_41845_8 | -
isocitrate hydro-lyase (cis-aconitate-forming) | D-erythro-Isocitric acid <=> H2O + cis-Aconitate | cytosol | 4.2.1.3 | SGB_021__k141_41845_8 | -
citrate hydroxymutase | Citrate <=> D-threo-Isocitric acid | cytosol | 4.2.1.3 | SGB_021__k141_41845_8 | -
Isocitrate:NADP+ oxidoreductase (decarboxylating) | NADP + D-threo-Isocitric acid => CO2 + NADPH + 2-Oxoglutarate | cytosol | 1.1.1.42 | SGB_021__k141_10044_2 | -
citrate hydroxymutase | Citrate <=> D-erythro-Isocitric acid | cytosol | 4.2.1.3 | SGB_021__k141_41845_8 | -
Isocitrate:NADP+ oxidoreductase (decarboxylating) | NADP + D-erythro-Isocitric acid => CO2 + NADPH + 2-Oxoglutarate | cytosol | 1.1.1.42 | SGB_021__k141_10044_2 | -
(S)-malate hydro-lyase (fumarate-forming) | L-Malate <=> H2O + Fumarate | cytosol | 4.2.1.2 | SGB_021__k141_57698_2 | -
fumarate reductase | Fumarate + Menaquinol 8 => Succinate + Menaquinone 8 | cytosol | 1.3.5.1 | SGB_021__k141_20108_21 or SGB_021__k141_33368_2 | -
Succinate:CoA ligase (ADP-forming) | ATP + CoA + Succinate <=> Phosphate + ADP + Succinyl-CoA | cytosol | 6.2.1.5 | SGB_021__k141_54714_26 and SGB_021__k141_54714_27 | -
fumarate reductase complex (i.e. FRD, involved in anaerobic respiration, repressed in aerobic respiration) | Succinate + Ubiquinone-8 => Fumarate + Ubiquinol-8 | cytosol | 1.3.5.1 | SGB_021__k141_20108_21 or SGB_021__k141_33368_2 | -
fumarate reductase | Fumarate + 2-Demethylmenaquinol 8 => Succinate + 2-Demethylmenaquinone 8 | cytosol | 1.3.5.1 | SGB_021__k141_20108_21 or SGB_021__k141_33368_2 | -
Succinic dehydrogenase | Succinate + Ubiquinone-6 => Fumarate + Ubiquinol-6 | cytosol | 1.3.5.1 | SGB_021__k141_20108_21 or SGB_021__k141_33368_2 | -
fumarate reductase | Fumarate + Menaquinol6 => Succinate + Menaquinone6 | cytosol | 1.3.5.1 | SGB_021__k141_20108_21 or SGB_021__k141_33368_2 | -
succinate dehydrogenase (menaquinol 7:0 proton) | Fumarate [cytosol] + mql7 [extracellular space] <=> Succinate [cytosol] + Menaquinone 7 [extracellular space] | several | 1.3.5.1 | SGB_021__k141_20108_21 or SGB_021__k141_33368_2 | -
succinate dehydrogenase (methylmenaquinol 7: 0proton) | Fumarate [cytosol] + methymenaquinol 7 [extracellular space] => Succinate [cytosol] + methylmenaquinone 7 [extracellular space] | several | 1.3.5.1 | SGB_021__k141_20108_21 or SGB_021__k141_33368_2 | -
Itaconate:CoA ligase (ADP-forming) | H+ + ATP + CoA + Itaconate <=> Phosphate + ADP + Itaconyl-CoA | cytosol | 6.2.1.5 | SGB_021__k141_54714_26 and SGB_021__k141_54714_27 | -
3-(3,5-Diiodo-4-hydroxyphenyl)lactate:NAD+ oxidoreductase | NAD + 3-(3,5-Diiodo-4-hydroxyphenyl)lactate <=> H+ + NADH + 3,5-Diiodo-4-hydroxyphenylpyruvate | cytosol | 1.1.1.37 | SGB_021__k141_53921_3 | -

Genes: SGB_021__k141_51095_10, SGB_021__k141_10044_2, SGB_021__k141_53921_3, SGB_021__k141_18488_8, SGB_021__k141_54714_26, SGB_021__k141_54714_27, SGB_021__k141_57698_2, SGB_021__k141_41845_8, SGB_021__k141_20108_21, SGB_021__k141_33368_2

Subsystem: methylaspartate cycle